Biosynthesis of amino acids in an organism or community that the file does not name
Subsystem of The Consensus Genome-Scale Metabolic Model of Yeast (rpazuki/Organisms-Of-Interest), a genome-scale metabolic model of an organism or community that the file does not name. It holds 133 reactions and 91 genes.

reaction | equation | compartment | EC | gene rule | PMID
2-deoxy-D-arabino-heptulosonate 7-phosphate synthetase | D-erythrose 4-phosphate + H2O + phosphoenolpyruvate → 7-phospho-2-dehydro-3-deoxy-D-arabino-heptonic acid + phosphate | mitochondrion | 2.5.1.54 | YDR035W or YBR249C | -
2-methylcitrate synthase | H2O + oxaloacetate + propionyl-CoA → 2-methylcitrate + CoA + H+ | mitochondrion | 2.3.3.1 | YPR001W | 16332871
2-oxo-4-methyl-3-carboxypentanoate decarboxylation | (2S)-2-isopropyl-3-oxosuccinate + H+ → 4-methyl-2-oxopentanoate + CO2 | mitochondrion | 2.6.1.42 | YHR208W | -
leucine transaminase | 2-oxoglutarate + L-leucine ⇌ 4-methyl-2-oxopentanoate + L-glutamate | mitochondrion | 2.6.1.42 | YHR208W | 8798704
acteylornithine transaminase | 2-acetamido-5-oxopentanoate + L-glutamate → 2-oxoglutarate + N(2)-acetyl-L-ornithine | mitochondrion | 2.6.1.11 | YOL140W | -
isoleucine transaminase | 2-oxoglutarate + L-isoleucine ⇌ (S)-3-methyl-2-oxopentanoate + L-glutamate | mitochondrion | 2.6.1.42 | YHR208W | 8798704
aspartate transaminase | L-glutamate + oxaloacetate → 2-oxoglutarate + L-aspartate | mitochondrion | 2.6.1.1 | YKL106W | 1482685
L-alanine transaminase | 2-oxoglutarate + L-alanine ⇌ L-glutamate + pyruvate | mitochondrion | 2.6.1.2 | YLR089C | -
N-acteylglutamate synthase | acetyl-CoA + L-glutamate ⇌ CoA + H+ + N-acetyl-L-glutamate | mitochondrion | 2.3.1.1, 2.3.1.35 | YJL071W or YMR062C | -
acetylglutamate kinase | ATP + N-acetyl-L-glutamate → ADP + N-acetyl-L-gamma-glutamyl phosphate | mitochondrion | 1.2.1.38, 2.7.2.8 | YER069W or YER069W | -
N-acetyl-g-glutamyl-phosphate reductase | H+ + N-acetyl-L-gamma-glutamyl phosphate + NADPH → 2-acetamido-5-oxopentanoate + NADP(+) + phosphate | mitochondrion | 1.2.1.38, 2.7.2.8 | YER069W or YER069W | -
isocitrate dehydrogenase | isocitrate + NADP(+) → 2-oxoglutarate + CO2 + NADPH | mitochondrion | 1.1.1.42 | YDL066W | 1989987, 8099357
L-erythro-4-hydroxyglutamate:2-oxoglutarate aminotransferase | 2-oxoglutarate + erythro-4-hydroxy-L-glutamic acid → 4-hydroxy-2-oxoglutarate + L-glutamate | mitochondrion | 2.6.1.1 | YKL106W | -
ornithine transacetylase | L-glutamate + N(2)-acetyl-L-ornithine → N-acetyl-L-glutamate + ornithine | mitochondrion | 2.3.1.1, 2.3.1.35 | YMR062C | -
valine transaminase, mitochondiral | 2-oxoglutarate + L-valine ⇌ 3-methyl-2-oxobutanoate + L-glutamate | mitochondrion | 2.6.1.42 | YHR208W | 9748245
2-isopropylmalate synthase | 3-methyl-2-oxobutanoate + acetyl-CoA + H2O → 2-isopropylmalate + CoA + H+ | mitochondrion | 2.3.3.13 | YNL104C | 6090272
homocitrate synthase | 2-oxoglutarate + acetyl-CoA + H2O → CoA + H+ + homocitrate | mitochondrion | 2.3.3.14 | YDL131W | -
2-methylcitrate dehydratase | homocitrate ⇌ but-1-ene-1,2,4-tricarboxylic acid + H2O | mitochondrion | 4.2.1.36 | YDR234W or YDR234W | 5908136
homoacontinate hydratase | but-1-ene-1,2,4-tricarboxylic acid + H2O ⇌ homoisocitrate | mitochondrion | 4.2.1.36 | YJL200C or YJL200C or YDR234W or YJL200C or YDR234W | 2507177
homoisocitrate dehydrogenase | homoisocitrate + NAD → 2-oxoadipic acid + CO2 + H+ + NADH | mitochondrion | 1.1.1.87 | YIL094C | 10714900
2-aceto-2-hydroxybutanoate synthase | 2-oxobutanoate + H+ + pyruvate → (S)-2-acetyl-2-hydroxybutanoate + CO2 | mitochondrion | 2.2.1.6 | (YCL009C and YMR108W) or YMR108W | 8972574
ketol-acid reductoisomerase (2-aceto-2-hydroxybutanoate) | (S)-2-acetyl-2-hydroxybutanoate + H+ + NADPH → (2R,3R)-2,3-dihydroxy-3-methylpentanoate + NADP(+) | mitochondrion | 1.1.1.86 | YLR355C | 3027658
dihydroxy-acid dehydratase (2,3-dihydroxy-3-methylpentanoate) | (2R,3R)-2,3-dihydroxy-3-methylpentanoate → (S)-3-methyl-2-oxopentanoate + H2O | mitochondrion | 4.2.1.9 | YJR016C or YJR016C | 14576278
acetolactate synthase | H+ + 2 pyruvate → 2-acetyllactic acid + CO2 | mitochondrion | 2.2.1.6 | (YCL009C and YMR108W) or YMR108W | 8972574
acetohydroxy acid isomeroreductase | 2-acetyllactic acid + H+ + NADPH → (R)-2,3-dihydroxy-3-methylbutanoate + NADP(+) | mitochondrion | 1.1.1.86 | YLR355C | 8972574
dihydroxy-acid dehydratase (2,3-dihydroxy-3-methylbutanoate) | (R)-2,3-dihydroxy-3-methylbutanoate → 3-methyl-2-oxobutanoate + H2O | mitochondrion | 4.2.1.9 | YJR016C or YJR016C | 14576278
3-isopropylmalate dehydratase | (2R,3S)-3-isopropylmalate ⇌ 2-isopropylmaleic acid + H2O | cytoplasm | 4.2.1.33 | YGL009C | 3071717
2-isopropylmalate hydratase | 2-isopropylmaleic acid + H2O ⇌ 2-isopropylmalate | cytoplasm | 4.2.1.33 | YGL009C | 3071717
3-isopropylmalate dehydrogenase | (2R,3S)-3-isopropylmalate + NAD → (2S)-2-isopropyl-3-oxosuccinate + H+ + NADH | cytoplasm | 1.1.1.85 | YCL018W | 6297759
2-oxo-4-methyl-3-carboxypentanoate decarboxylation | (2S)-2-isopropyl-3-oxosuccinate + H+ → 4-methyl-2-oxopentanoate + CO2 | cytoplasm | 2.6.1.42 | YHR208W | -
leucine transaminase | 2-oxoglutarate + L-leucine ⇌ 4-methyl-2-oxopentanoate + L-glutamate | cytoplasm | 2.6.1.42 | YHR208W | 9748245
2-aminoadipate transaminase | 2-oxoadipic acid + L-glutamate ⇌ 2-oxoglutarate + L-2-aminoadipate | cytoplasm | 2.6.1.39, 2.6.1.57, 2.6.1.7 | YER152C or YGL202W or YJL060W | 10714900, 19342587
aspartate transaminase | 2-oxoglutarate + L-aspartate ⇌ L-glutamate + oxaloacetate | cytoplasm | 2.6.1.1 | YLR027C or YKL106W | 1859361
glutamate 5-kinase | ATP + L-glutamate → ADP + L-gamma-glutamyl phosphate | cytoplasm | 2.7.2.11 | YDR300C | -
glutamate-5-semialdehyde dehydrogenase | H+ + L-gamma-glutamyl phosphate + NADPH → L-glutamic 5-semialdehyde + NADP(+) + phosphate | cytoplasm | 1.2.1.41 | YOR323C | -
isocitrate dehydrogenase (NADP) | isocitrate + NADP(+) → 2-oxoglutarate + CO2 + NADPH | cytoplasm | 1.1.1.42 | YDL066W | 9175438
glutamate synthase (NADH2) | 2-oxoglutarate + H+ + L-glutamine + NADH → 2 L-glutamate + NAD | cytoplasm | 1.4.1.14 | YDL171C | 9657994
glutamine synthetase | ammonium + ATP + L-glutamate → ADP + H+ + L-glutamine + phosphate | cytoplasm | 6.3.1.2 | YPR035W | 9611819
anthranilate synthase | chorismate + L-glutamine → anthranilate + H+ + L-glutamate + pyruvate | cytoplasm | 4.1.3.27 | YER090W and YKL211C | 8001582
anthranilate phosphoribosyltransferase | anthranilate + PRPP → diphosphate + N-(5-phospho-beta-D-ribosyl)anthranilate | cytoplasm | 2.4.2.18 | YDR354W | -
histidinol-phosphate transaminase | 3-(imidazol-4-yl)-2-oxopropyl dihydrogen phosphate + L-glutamate → 2-oxoglutarate + L-histidinol phosphate | cytoplasm | 2.6.1.9 | YIL116W | -
isoleucine transaminase | 2-oxoglutarate + L-isoleucine ⇌ (S)-3-methyl-2-oxopentanoate + L-glutamate | cytoplasm | 2.6.1.42 | YHR208W | 8798704
phenylalanine transaminase | 2-oxoglutarate + L-phenylalanine ⇌ keto-phenylpyruvate + L-glutamate | cytoplasm | 2.6.1.39, 2.6.1.57 | YGL202W | 9491082, 9491083
phosphoserine transaminase | 3-phospho-hydroxypyruvate + L-glutamate → 2-oxoglutarate + 3-phospho-serine | cytoplasm | 2.6.1.52 | YOR184W | 8017107
L-erythro-4-hydroxyglutamate:2-oxoglutarate aminotransferase | 2-oxoglutarate + erythro-4-hydroxy-L-glutamic acid → 4-hydroxy-2-oxoglutarate + L-glutamate | cytoplasm | 2.6.1.1 | YLR027C | -
saccharopine dehydrogenase (NADP, L-glutamate forming) | H+ + L-allysine + L-glutamate + NADPH → H2O + L-saccharopine + NADP(+) | cytoplasm | 1.5.1.10 | YNR050C | 3123231
saccharopine dehydrogenase (NAD, L-lysine forming) | H2O + L-saccharopine + NAD → 2-oxoglutarate + H+ + L-lysine + NADH | cytoplasm | 1.5.1.7 | YIR034C | 3928261
tryptophan transaminase | 2-oxoglutarate + L-tryptophan → indole-3-pyruvate + L-glutamate | cytoplasm | 2.6.1.39, 2.6.1.57 | YGL202W | 9491082, 9491083
tyrosine transaminase | 3-(4-hydroxyphenyl)pyruvate + L-glutamate ⇌ 2-oxoglutarate + L-tyrosine | cytoplasm | 2.6.1.39, 2.6.1.57 | YGL202W | 9491082, 9491083
valine transaminase | 2-oxoglutarate + L-valine ⇌ 3-methyl-2-oxobutanoate + L-glutamate | cytoplasm | 2.6.1.42 | YHR208W | 9748245
2-isopropylmalate synthase | 3-methyl-2-oxobutanoate + acetyl-CoA + H2O → 2-isopropylmalate + CoA + H+ | cytoplasm | 2.3.3.13 | YNL104C | 6090272
phosphoserine phosphatase (L-serine) | 3-phospho-serine + H2O → L-serine + phosphate | cytoplasm | 3.1.3.3 | YGR208W | 1326413
cystathionine beta-synthase | L-homocysteine + L-serine → H2O + L-cystathionine | cytoplasm | 4.2.1.22 | YGR155W | 10766767
cystathionine b-lyase | H2O + L-cystathionine → ammonium + L-homocysteine + pyruvate | cytoplasm | 4.4.1.8 | YGL184C | 10922376
5-methyltetrahydropteroyltriglutamate-homocysteine S-methyltransferase | 5-methyltetrahydropteroyltri-L-glutamic acid + L-homocysteine → L-methionine + tetrahydropteroyltri-L-glutamic acid | cytoplasm | 2.1.1.14 | YER091C | 3542720
methionine adenosyltransferase | ATP + H2O + L-methionine → diphosphate + phosphate + S-adenosyl-L-methionine | cytoplasm | 2.5.1.6 | YDR502C | 194884
methionine synthase | 5-methyltetrahydrofolate + L-homocysteine → H+ + L-methionine + THF | cytoplasm | 2.1.1.14 | YER091C | 16083849
glycine hydroxymethyltransferase | L-serine + THF ⇌ 5,10-methylenetetrahydrofolate + H2O + L-glycine | cytoplasm | 2.1.2.1 | YBR263W or YBR263W or YBR263W | 8852837
pyruvate carboxylase | ATP + bicarbonate + pyruvate → ADP + H+ + oxaloacetate + phosphate | cytoplasm | 6.4.1.1 | YBR218C | -
cystathionine g-lyase | H2O + L-cystathionine → 2-oxobutanoate + ammonium + L-cysteine | cytoplasm | 4.4.1.1 | YAL012W | 1577698
cystathionine gamma-synthase | L-cysteine + O-acetyl-L-homoserine → acetate + H+ + L-cystathionine | cytoplasm | 2.5.1.48 | YML082W | 10821189
O-succinylhomoserine lyase (L-cysteine) | L-cysteine + O-succinyl-L-homoserine ⇌ H+ + L-cystathionine + succinate | cytoplasm | 4.4.1.1 | YML082W or YAL012W | 8511969
L-serine deaminase | L-serine → ammonium + pyruvate | cytoplasm | 4.3.1.17, 4.3.1.19 | YCL064C | 2194168
tryptophan synthase (indoleglycerol phosphate) | 1-C-(indol-3-yl)glycerol 3-phosphate + L-serine → glyceraldehyde 3-phosphate + H2O + L-tryptophan | cytoplasm | 4.2.1.20 | YGL026C | 6342605
fructose-bisphosphate aldolase | D-fructose 1,6-bisphosphate ⇌ dihydroxyacetone phosphate + glyceraldehyde 3-phosphate | cytoplasm | 4.1.2.13 | YKL060C | 8435847
D-fructose 1-phosphate D-glyceraldehyde-3-phosphate-lyase | D-fructose 1-phosphate ⇌ D-glyceraldehyde + dihydroxyacetone phosphate | cytoplasm | 4.1.2.13 | YKL060C | -
sedoheptulose 1,7-bisphosphate D-glyceraldehyde-3-phosphate-lyase | sedoheptulose 1,7-bisphosphate ⇌ D-erythrose 4-phosphate + dihydroxyacetone phosphate | cytoplasm | 4.1.2.13 | YKL060C | -
3-deoxy-D-arabino-heptulosonate 7-phosphate synthetase | D-erythrose 4-phosphate + H2O + phosphoenolpyruvate → 7-phospho-2-dehydro-3-deoxy-D-arabino-heptonic acid + phosphate | cytoplasm | 2.5.1.54 | YBR249C or YDR035W | 2880280
3-dehydroquinate synthase | 7-phospho-2-dehydro-3-deoxy-D-arabino-heptonic acid → 3-dehydroquinate + phosphate | cytoplasm | 1.1.1.25, 2.5.1.19, 2.7.1.71, 4.2.1.10, 4.2.3.4 | YDR127W | 6355828
3-dehydroquinate dehydratase | 3-dehydroquinate → 3-dehydroshikimate + H2O | cytoplasm | 1.1.1.25, 2.5.1.19, 2.7.1.71, 4.2.1.10, 4.2.3.4 | YDR127W | -
shikimate dehydrogenase | 3-dehydroshikimate + H+ + NADPH → NADP(+) + shikimate | cytoplasm | 1.1.1.25, 2.5.1.19, 2.7.1.71, 4.2.1.10, 4.2.3.4 | YDR127W | 6355828
shikimate kinase | ATP + shikimate → 3-phosphoshikimic acid + ADP + H+ | cytoplasm | 1.1.1.25, 2.5.1.19, 2.7.1.71, 4.2.1.10, 4.2.3.4 | YDR127W | 6355828
3-phosphoshikimate 1-carboxyvinyltransferase | 3-phosphoshikimic acid + phosphoenolpyruvate → 5-O-(1-carboxyvinyl)-3-phosphoshikimic acid + phosphate | cytoplasm | 1.1.1.25, 2.5.1.19, 2.7.1.71, 4.2.1.10, 4.2.3.4 | YDR127W | 6355828
chorismate synthase | 5-O-(1-carboxyvinyl)-3-phosphoshikimic acid → chorismate + phosphate | cytoplasm | 4.2.3.5 | YGL148W | 8971708
chorismate mutase | chorismate → prephenate | cytoplasm | 5.4.99.5 | YPR060C | 3027508
prephenate dehydratase | H+ + prephenate → CO2 + H2O + keto-phenylpyruvate | cytoplasm | 4.2.1.51 | YNL316C | 7502583
transaldolase | glyceraldehyde 3-phosphate + sedoheptulose 7-phosphate ⇌ D-erythrose 4-phosphate + D-fructose 6-phosphate | cytoplasm | 2.2.1.2 | YLR354C | 8300619
transketolase 2 | D-erythrose 4-phosphate + D-xylulose 5-phosphate ⇌ D-fructose 6-phosphate + glyceraldehyde 3-phosphate | cytoplasm | 2.2.1.1 | YBR117C or YBR117C | -
phosphofructokinase | ATP + D-fructose 6-phosphate → ADP + D-fructose 1,6-bisphosphate + H+ | cytoplasm | 2.7.1.11 | YGR240C | 3007939
glyceraldehyde-3-phosphate dehydrogenase | glyceraldehyde 3-phosphate + NAD + phosphate ⇌ 1,3-bisphospho-D-glycerate + H+ + NADH | cytoplasm | 1.2.1.12 | YJR009C | 3905788
phosphoglycerate kinase | 1,3-bisphospho-D-glycerate + ADP ⇌ 3-phosphonato-D-glycerate(3-) + ATP | cytoplasm | 2.7.2.3 | YCR012W | 6347186
phosphoglycerate dehydrogenase | 3-phosphonato-D-glycerate(3-) + NAD → 3-phospho-hydroxypyruvate + H+ + NADH | cytoplasm | 1.1.1.399, 1.1.1.95 | YIL074C or Fusarium_graminearum@Seq_4622 | 12525494
transketolase 1 | D-xylulose 5-phosphate + ribose-5-phosphate ⇌ glyceraldehyde 3-phosphate + sedoheptulose 7-phosphate | cytoplasm | 2.2.1.1 | YBR117C or YBR117C | 8268320
triose-phosphate isomerase | dihydroxyacetone phosphate ⇌ glyceraldehyde 3-phosphate | cytoplasm | 5.3.1.1 | YDR050C | 6759603
phosphofructokinase (s7p) | ATP + sedoheptulose 7-phosphate → ADP + H+ + sedoheptulose 1,7-bisphosphate | cytoplasm | 2.7.1.11 | YGR240C | -
sedoheptulose bisphosphatase | sedoheptulose 1,7-bisphosphate → phosphate + sedoheptulose 7-phosphate | cytoplasm | 3.1.3.37 | YKR043C | 21663798, 22672422
histidinol-phosphatase | H2O + L-histidinol phosphate → L-histidinol + phosphate | cytoplasm | 3.1.3.15 | YFR025C | -
histidinol dehydrogenase | H2O + L-histidinol + 2 NAD → 3 H+ + L-histidine + 2 NADH | cytoplasm | 1.1.1.23, 3.5.4.19, 3.6.1.31 | YCL030C | -
Imidazole-glycerol-3-phosphate synthase | 5-[(5-phospho-1-deoxy-D-ribulos-1-ylamino)methylideneamino]-1-(5-phospho-D-ribosyl)imidazole-4-carboxamide + L-glutamine → AICAR + D-erythro-1-(imidazol-4-yl)glycerol 3-phosphate + H+ + L-glutamate | cytoplasm | 2.4.2.-, 4.1.3.- | YBR248C | -
imidazoleglycerol-phosphate dehydratase | D-erythro-1-(imidazol-4-yl)glycerol 3-phosphate → 3-(imidazol-4-yl)-2-oxopropyl dihydrogen phosphate + H2O | cytoplasm | 4.2.1.19 | YOR202W | -
4-hydroxy-L-threonine synthase | 4-(phosphonooxy)-L-threonine + H2O → 4-hydroxy-L-threonine + phosphate | cytoplasm | 4.2.3.1 | YCR053W | 8082795
aspartate kinase | ATP + L-aspartate → 4-phospho-L-aspartate + ADP | cytoplasm | 2.7.2.4 | YER052C | 9315655
aspartate-semialdehyde dehydrogenase | 4-phospho-L-aspartate + H+ + NADPH → L-aspartate 4-semialdehyde + NADP(+) + phosphate | cytoplasm | 1.2.1.11 | YDR158W | 2570346
homoserine dehydrogenase (NADH) | H+ + L-aspartate 4-semialdehyde + NADH → L-homoserine + NAD | cytoplasm | 1.1.1.3 | YJR139C | 8500624, 11341914
homoserine kinase | ATP + L-homoserine → ADP + H+ + O-phospho-L-homoserine | cytoplasm | 2.7.1.39 | YHR025W | 8973190
threonine synthase | H2O + O-phospho-L-homoserine → L-threonine + phosphate | cytoplasm | 4.2.3.1 | YCR053W | 8082795
L-threonine deaminase | L-threonine → 2-oxobutanoate + ammonium | cytoplasm | 4.3.1.17, 4.3.1.19 | YCL064C | 1628804
threonine aldolase | L-threonine → acetaldehyde + L-glycine | cytoplasm | 4.1.2.48 | YEL046C or YEL046C | 9151955
homoserine dehydrogenase (NADP) | H+ + L-aspartate 4-semialdehyde + NADPH → L-homoserine + NADP(+) | cytoplasm | 1.1.1.3 | YJR139C | 8500624
citrate synthase | acetyl-CoA + H2O + oxaloacetate → citrate + CoA + H+ | mitochondrion | 2.3.3.1 | YNR001C or YPR001W | 9140965
citrate to cis-aconitate(3-) | citrate ⇌ cis-aconitate + H2O | mitochondrion | 4.2.1.3 | YJL200C or YJL200C or YJL200C | 21623372
cis-aconitate(3-) to isocitrate | cis-aconitate + H2O ⇌ isocitrate | mitochondrion | 4.2.1.3 | YJL200C or YJL200C or YJL200C | 21623372
isocitrate dehydrogenase (NAD+) | isocitrate + NAD → 2-oxoglutarate + CO2 + NADH | mitochondrion | 1.1.1.41 | YNL037C and YOR136W | 1644826
citrate to cis-aconitate(3-), cytoplasmic | citrate ⇌ cis-aconitate + H2O | cytoplasm | 4.2.1.3 | YJL200C or YJL200C or YJL200C | 15975908
cis-aconitate(3-) to isocitrate | cis-aconitate + H2O ⇌ isocitrate | cytoplasm | 4.2.1.3 | YJL200C or YJL200C or YJL200C | 15975908
cysteine synthase | hydrogen sulfide + O-acetyl-L-serine → acetate + H+ + L-cysteine | cytoplasm | 2.5.1.47, 2.5.1.49 | YLR303W | 21623372, 7765825
enolase | 2-phospho-D-glyceric acid ⇌ H2O + phosphoenolpyruvate | cytoplasm | 4.2.1.11 | YPL281C | 7520111
pyruvate kinase | ADP + H+ + phosphoenolpyruvate → ATP + pyruvate | cytoplasm | 2.7.1.40 | YOR347C | 6185493
glycine hydroxymethyltransferase | L-serine + THF ⇌ 5,10-methylenetetrahydrofolate + H2O + L-glycine | mitochondrion | 2.1.2.1 | YBR263W or YBR263W or YBR263W | 22672422, 8852837
homocitrate synthase | 2-oxoglutarate + acetyl-CoA + H2O → CoA + H+ + homocitrate | nucleus | 2.3.3.14 | YDL131W | -
indole-3-glycerol-phosphate synthase | 1-(2-carboxyphenylamino)-1-deoxy-D-ribulose 5-phosphate + H+ → 1-C-(indol-3-yl)glycerol 3-phosphate + CO2 + H2O | cytoplasm | 4.1.1.48, 4.1.3.27 | YKL211C | 6323449
isocitrate dehydrogenase (NADP+), peroxisomal | isocitrate + NADP(+) → 2-oxoglutarate + CO2 + NADPH | peroxisome | 1.1.1.42 | YDL066W | 9175438
aspartate transaminase | 2-oxoglutarate + L-aspartate ⇌ L-glutamate + oxaloacetate | peroxisome | 2.6.1.1 | YLR027C | 9288922
tyrosine transaminase | 3-(4-hydroxyphenyl)pyruvate + L-glutamate → 2-oxoglutarate + L-tyrosine | peroxisome | 2.6.1.1 | YLR027C | -
L-erythro-4-hydroxyglutamate:2-oxoglutarate aminotransferase | 2-oxoglutarate + erythro-4-hydroxy-L-glutamic acid → 4-hydroxy-2-oxoglutarate + L-glutamate | peroxisome | 2.6.1.1 | YLR027C | -
citrate synthase, peroxisomal | acetyl-CoA + H2O + oxaloacetate → citrate + CoA + H+ | peroxisome | 2.3.3.16 | YNR001C | 10587442
L-allo-threonine aldolase | L-allothreonine → acetaldehyde + L-glycine | cytoplasm | 4.1.2.48 | YEL046C or YEL046C | 9151955
L-hydroxyproline reductase (NADP) | 1-pyrroline-3-hydroxy-5-carboxylic acid + 2 H+ + NADPH → L-proline + NADP(+) | cytoplasm | 1.5.1.2 | YER023W or YER023W | -
L-threonine deaminase | L-threonine → 2-oxobutanoate + ammonium | mitochondrion | 4.3.1.19 | YER086W | 3289762
O-acetylhomoserine (thiol)-lyase | methanethiol + O-acetyl-L-homoserine → acetate + H+ + L-methionine | cytoplasm | 2.5.1.47, 2.5.1.49 | YLR303W | 15042590
O-acetylhomoserine (thiol)-lyase | hydrogen sulfide + O-acetyl-L-homoserine → acetate + H+ + L-homocysteine | cytoplasm | 2.5.1.47, 2.5.1.49 | YLR303W | 15042590
pyrroline-5-carboxylate reductase | 1-pyrroline-5-carboxylate + 2 H+ + NADPH → L-proline + NADP(+) | cytoplasm | 1.5.1.2 | YER023W or YER023W | -
ribose-5-phosphate isomerase | D-ribulose 5-phosphate ⇌ ribose-5-phosphate | cytoplasm | 5.3.1.6 | YOR095C | 9763699
phosphoribosylpyrophosphate synthetase | ATP + ribose-5-phosphate → AMP + H+ + PRPP | cytoplasm | 2.7.6.1 | (YKL181W and YBL068W) or (YBL068W and YOL061W) | 10212224
ATP phosphoribosyltransferase | ATP + PRPP → 5-phosphoribosyl-ATP + diphosphate | cytoplasm | 2.4.2.17 | YER055C | -
phosphoribosyl-ATP pyrophosphatase | 5-phosphoribosyl-ATP + H2O → 1-(5-phosphoribosyl)-5'-AMP + diphosphate + H+ | cytoplasm | 1.1.1.23, 3.5.4.19, 3.6.1.31 | YCL030C | -
phosphoribosyl-AMP cyclohydrolase | 1-(5-phosphoribosyl)-5'-AMP + H2O → 1-(5-phospho-D-ribosyl)-5-[(5-phospho-D-ribosylamino)methylideneamino]imidazole-4-carboxamide | cytoplasm | 1.1.1.23, 3.5.4.19, 3.6.1.31 | YCL030C | 7049842
1-(5-phosphoribosyl)-5-[(5-phosphoribosylamino)methylideneamino)imidazole-4-carboxamide isomerase | 1-(5-phospho-D-ribosyl)-5-[(5-phospho-D-ribosylamino)methylideneamino]imidazole-4-carboxamide → 5-[(5-phospho-1-deoxy-D-ribulos-1-ylamino)methylideneamino]-1-(5-phospho-D-ribosyl)imidazole-4-carboxamide | cytoplasm | 5.3.1.16 | YIL020C | -
ribulose 5-phosphate 3-epimerase | D-ribulose 5-phosphate ⇌ D-xylulose 5-phosphate | cytoplasm | 5.1.3.1 | YJL121C | 9032985
arginase | H2O + L-arginine → ornithine + urea | cytoplasm | 3.5.3.1 | YPL111W | -
ornithine carbamoyltransferase | carbamoyl phosphate + ornithine → H+ + L-citrulline + phosphate | cytoplasm | 2.1.3.3 | YJL088W | -
argininosuccinate synthase | ATP + L-aspartate + L-citrulline ⇌ (N(omega)-L-arginino)succinic acid + AMP + diphosphate + H+ | cytoplasm | 6.3.4.5 | YOL058W or YOL058W | 35347
argininosuccinate lyase | (N(omega)-L-arginino)succinic acid ⇌ fumarate + L-arginine | cytoplasm | 4.3.2.1 | YHR019C or YHR019C | -

Genes: YIL020C, YCL009C, YMR108W, YER152C, YGL202W, YJL060W, YDR035W, YBR249C, YGL009C, YNL104C, YDR234W, YPR001W, YHR208W, YDR127W, YCL018W, YCR053W, YER091C, YLR355C, YER069W, YOL140W, YDR354W, YER090W, YKL211C, YPL111W, YHR019C, YOL058W, YER052C, YLR027C, YKL106W, YDR158W, YER055C, YPR060C, YGL148W, YJL200C, YNR001C, YGL184C, YGR155W, YAL012W, YML082W, YLR303W, YKL060C, YJR016C, YPL281C, YDR300C, YDL171C, YOR323C, YPR035W, YJR009C, YBR263W, YCL030C, YFR025C, YIL116W, YDL131W, YIL094C, YJR139C, YHR025W, YBR248C, YOR202W, YNL037C, YOR136W, YDL066W, YLR089C, YEL046C, YER023W, YCL064C, YER086W, YDR502C, YJL071W, YMR062C, YJL088W, YGR240C, YIL074C, Fusarium_graminearum@Seq_4622, YCR012W, YKL181W, YBL068W, YOL061W, YGR208W, YOR184W, YNL316C, YBR218C, YOR347C, YOR095C, YJL121C, YIR034C, YNR050C, YLR354C, YBR117C, YDR050C, YGL026C, YKR043C